Pentose phosphate pathway in Acinetobacter sp ATCC 27244
Subsystem of AGORA2 Acinetobacter sp ATCC 27244, a genome-scale metabolic model of Acinetobacter sp ATCC 27244, version 2.01. It holds 10 reactions and 7 genes.

1. Deoxyribokinase (DRBK), EC 2.7.1.15
   ATP + 2-deoxy-D-ribose -> 2-deoxy-D-ribose 5-phosphate(2-) + ADP + H+  (cytosol)
   Genes: HMPREF0023_RS15385

2. Sedoheptulose 1,7-bisphosphate D-glyceraldehyde-3-phosphate-lyase (FBA3), EC 4.1.2.13
   Sedoheptulose 1,7-bisphosphate <-> Dihydroxyacetone phosphate + D-Erythrose 4-phosphate  (cytosol)
   Genes: HMPREF0023_RS04175

3. Transaldolase (TALA), EC 2.2.1.2
   Glyceraldehyde 3-phosphate + Sedoheptulose 7-phosphate <-> D-Erythrose 4-phosphate + D-Fructose 6-phosphate  (cytosol)
   Genes: HMPREF0023_RS04755

4. Transketolase (TKT2), EC 2.2.1.1
   D-Erythrose 4-phosphate + D-xylulose 5-phosphate(2-) <-> D-Fructose 6-phosphate + Glyceraldehyde 3-phosphate  (cytosol)
   Genes: HMPREF0023_RS06275

5. Transketolase (TKT1), EC 2.2.1.1
   alpha-D-Ribose 5-phosphate + D-xylulose 5-phosphate(2-) <-> Glyceraldehyde 3-phosphate + Sedoheptulose 7-phosphate  (cytosol)
   Genes: HMPREF0023_RS06275

6. Glucose dehydrogenase (ubiquinone-8 as acceptor), periplasmatic (GLCDepp)
   D-glucose [periplasm] + H2O [periplasm] + Ubiquinone-8 [cytosol] -> D-gluconate [periplasm] + H+ [periplasm] + Ubiquinol-8 [cytosol]

7. Ribokinase (RBK), EC 2.7.1.15
   ATP + D-ribose -> ADP + H+ + alpha-D-Ribose 5-phosphate  (cytosol)
   Genes: HMPREF0023_RS15385

8. Phosphoribosylpyrophosphate Synthetase (PRPPS), EC 2.7.6.1
   ATP + alpha-D-Ribose 5-phosphate <-> AMP + H+ + 5-Phospho-alpha-D-ribose 1-diphosphate  (cytosol)
   Genes: HMPREF0023_RS15060

9. Ribose-5-Phosphate Isomerase (RPI), EC 5.3.1.6
   alpha-D-Ribose 5-phosphate <-> D-ribulose 5-phosphate(2-)  (cytosol)
   Genes: HMPREF0023_RS15350

10. Ribulose 5-Phosphate 3-Epimerase (RPE), EC 5.1.3.1
   D-ribulose 5-phosphate(2-) <-> D-xylulose 5-phosphate(2-)  (cytosol)
   Genes: HMPREF0023_RS08835